A KEGG organism pathway
Organism: Neorhizobium galegae bv. orientalis HAMBI 540 (Prokaryotes > Bacteria > Alphaproteobacteria > Neorhizobium)
Genes are placed on KEGG's reference pathway by orthology. The organism may not use every step.

Genes:
RG540_CH33080: Probable DNA repair protein [K10979]
RG540_CH33100: Probable DNA repair protein [K10979]
RG540_CH33090: DNA ligase D [K01971; EC 6.5.1.1]

This pathway is Non-homologous end-joining - Neorhizobium galegae bv. orientalis HAMBI 540.
KEGG pathway ngg03450
Class: Genetic Information Processing > Replication and repair

Nonhomologous end joining (NHEJ) eliminates DNA double-strand breaks (DSBs) by direct ligation. NHEJ involves binding of the KU heterodimer to double-stranded DNA ends, recruitment of DNA-PKcs (MRX complex in yeast), processing of ends, and recruitment of the DNA ligase IV (LIG4)-XRCC4 complex, which brings about ligation. A recent study shows that bacteria accomplish NHEJ using just two proteins (Ku and DNA ligase), whereas eukaryotes require many factors. NHEJ repairs DSBs at all stages of the cell cycle, bringing about the ligation of two DNA DSBs without the need for sequence homology, and so is error-prone.
